SRR9206042.asm1 (Gibbons-Lab/2021_microbiome_course_data): Fatty Acid Metabolism
Organism: an organism or community that the file does not name
15 reactions and 6 genes.
The model file names no subsystems; reactions are grouped by the subsystem or pathway that their identifiers have in BiGG, VMH, KEGG or MetaCyc, so a group may be only a fragment of its pathway.

1. Fatty acid  CoA ligase  tetradecenoate (FACOAL141), EC 6.2.1.3
   ATP + CoA + Tetradecenoate (n-C14:1) → AMP + Diphosphate + Tetradecenoyl-CoA (n-C14:1CoA)  (cytosol)
   Genes: k141_44_121 or k141_46_116 or k141_57_73

2. Fatty acid  CoA ligase  pentanoate (FACOAL50i)
   ATP + CoA + Pentanoate → AMP + Diphosphate + Pentanoyl-CoA  (cytosol)
   Genes: k141_57_73

3. Fatty acid  CoA ligase  hexanoate (FACOAL60i)
   ATP + CoA + Hexanoate (n-C6:0) → AMP + Hexanoyl-CoA (n-C6:0CoA) + Diphosphate  (cytosol)
   Genes: k141_57_73

4. Malonyl-CoA Decarboxylase cytoplasmic (MCD), EC 4.1.1.9
   H+ + Malonyl CoA → Acetyl-CoA + CO2  (cytosol)
   Genes: k141_42_104

5. Fatty acid synthase  n C80   lumped reaction (FAS80_L), EC 2.3.1.85
   Acetyl-CoA + 8 H+ + 3 Malonyl CoA + 6 NADPH → 3 CO2 + 4 CoA + 2 H2O + 6 NADP+ + Octanoate (n-C8:0)  (cytosol)
   Genes: k141_37_57

6. Fatty acid synthase  n C100 (FAS100), EC 2.3.1.85
   3 H+ + Malonyl CoA + 2 NADPH + Octanoate (n-C8:0) → CO2 + CoA + Decanoate (n-C10:0) + H2O + 2 NADP+  (cytosol)
   Genes: k141_37_57

7. Fatty acid synthase  n C120 (FAS120), EC 2.3.1.85
   Decanoate (n-C10:0) + 3 H+ + Malonyl CoA + 2 NADPH → CO2 + CoA + Dodecanoate (n-C12:0) + H2O + 2 NADP+  (cytosol)
   Genes: k141_37_57

8. Fatty acid synthase  n C140 (FAS140), EC 2.3.1.85
   Dodecanoate (n-C12:0) + 3 H+ + Malonyl CoA + 2 NADPH → CO2 + CoA + H2O + 2 NADP+ + Tetradecanoate (n-C14:0)  (cytosol)
   Genes: k141_37_57 or k141_44_498

9. Fatty acid synthase  n C160 (FAS160), EC 2.3.1.85
   3 H+ + Malonyl CoA + 2 NADPH + Tetradecanoate (n-C14:0) → CO2 + CoA + H2O + Hexadecanoate (n-C16:0) + 2 NADP+  (cytosol)
   Genes: k141_37_57

10. Fatty acid synthase  n C180 (FAS180), EC 2.3.1.85
   3 H+ + Hexadecanoate (n-C16:0) + Malonyl CoA + 2 NADPH → CO2 + CoA + H2O + 2 NADP+ + Octadecanoate (n-C18:0)  (cytosol)
   Genes: k141_37_57

11. Fatty acid oxidation (octadecanoate) (FAO3)
   ATP + 9 CoA + 8 FAD + 8 H2O + 8 NAD+ + Octadecanoate (n-C18:0) → 9 Acetyl-CoA + AMP + 8 FADH2 + 8 H+ + 8 NADH + Diphosphate  (cytosol)

12. Fatty acid synthase  n C181 (FAS181)
   4 H+ + Hexadecanoate (n-C16:0) + Malonyl CoA + 3 NADPH + O2 → CO2 + CoA + 3 H2O + 3 NADP+ + Octadecenoate (n-C18:1)  (cytosol)
   Genes: k141_37_57

13. Fatty acid synthase  n C161 (FAS161)
   4 H+ + Malonyl CoA + 3 NADPH + O2 + Tetradecanoate (n-C14:0) → CO2 + CoA + 3 H2O + Hexadecenoate (n-C16:1) + 3 NADP+  (cytosol)
   Genes: k141_37_57

14. FAO11
   ATP + 8 CoA + 6 FAD + 7 H2O + Hexadecenoate (n-C16:1) + 7 NAD+ → 8 Acetyl-CoA + AMP + 6 FADH2 + 7 H+ + 7 NADH + Diphosphate  (cytosol)

15. Long-Chain-Fatty-Acid Coenzyme A Ligase (HMR_0188)
   ATP + CoA + Dodecanoate (n-C12:0) → AMP + Dodecanoyl-CoA (n-C12:0CoA) + Diphosphate  (cytosol)
   Genes: k141_44_121 or k141_46_116 or k141_57_73

Genes: k141_44_121, k141_46_116, k141_57_73, k141_37_57, k141_44_498, k141_42_104